Nucleotides in an organism or community that the file does not name
Subsystem of Pantoea_YR343_pacbio.gbk_genome_proteins_newids (pranjan77/syncom_tests), a genome-scale metabolic model of an organism or community that the file does not name. It holds 3 reactions and 1 gene.
The model file names no subsystems; reactions are grouped by the subsystem or pathway that their identifiers have in BiGG, VMH, KEGG or MetaCyc, so a group may be only a fragment of its pathway.

1. Adenylate kinase (d form)
   DAMP + DATP <-> 2 DADP  (cytosol)

2. Adenylate kinase
   CMP + CTP <-> 2 CDP  (cytosol)
   Genes: Pantoea_YR343_pacbio_PROKKA_03449

3. Adenylate kinase
   CTP + DCMP <-> CDP + DCDP  (cytosol)
   Genes: Pantoea_YR343_pacbio_PROKKA_03449